One subsystem of 1033736.3 (emmamglass/ProbioticsAndWomensHealth), a genome-scale metabolic model of Brevibacterium senegalense: 7 reactions and 10 genes.
The model file names no subsystems; reactions are grouped by the subsystem or pathway that their identifiers have in BiGG, VMH, KEGG or MetaCyc, so a group may be only a fragment of its pathway.
The model names genes by KEGG entries, such as blin:BLSMQ_2002. These are probably homologs, not this organism's own genes.

reaction | equation | compartment | EC | gene rule | PMID
Acylamide aminohydrolase | Benzamide + H2O → Benzoate + NH3 | cytosol | 3.5.1.4 | blin:BLSMQ_2002 or vei:Veis_0353 or bri:FDF13_10080 or blin:BLSMQ_0899 or lagg:B0E33_10030 | -
Nitrile aminohydrolase | Cyanobenzene + 2 H2O ⇌ NH3 + Benzoate | cytosol | 3.5.5.1 | bri:FDF13_13580 | -
vanillin:NAD oxidoreductase | Vanillin + H2O + NAD ⇌ Vanillate + NADH + 2 H+ | cytosol | 1.2.1.67 | pstg:E8M01_18255 | -
(S)-2-Hydroxy-2-Phenylacetate:Acceptor 2-Oxidoreductase | (S)-Mandelate + FMN ⇌ Benzoylformate + FMNH2 | cytosol | 1.1.99.31 | bhm:D558_0941 | -
rxn07541 | o-Nitrobenzoate + 2 NADPH + 2 H+ ⇌ o-Hydroxylaminobenzoate + H2O + 2 NADP | cytosol | 1.7.1.- | ag:BAF56676 | -
Anthranilate,Nadh:Oxygen Oxidoreductase (1,2-Hydroxylating, Deaminating, Decarboxylating) | Anthranilate + NADH + O2 + 3 H+ → Catechol + NAD + CO2 + NH3 | cytosol | 1.14.12.1 | sphj:BSL82_10945 | -
Anthranilate,Nadph:Oxygen Oxidoreductase (1,2-Hydroxylating, Deaminating, Decarboxylating) | NADPH + O2 + 3 H+ + Anthranilate → NADP + CO2 + NH3 + Catechol | cytosol | 1.14.12.1 | sphj:BSL82_10945 | -

Subsystem: Aminobenzoate degradation